# Phosphatidylethanolamine Biosynthesis PE(15:0/18:0) (SMP0071344, PW072360)

Organism: Mus musculus
Category: Metabolite Pathway / Metabolic
Propagated by homology from PW015991

## Reactions
1. L-Serine + PC(15:0/18:0) => Choline + PS(15:0/18:0); catalyst: Phosphatidylserine synthase 1 (Ptdss1); EC 2.7.8.-
2. Transport: PS(15:0/18:0) [Endoplasmic Reticulum Membrane] => PS(15:0/18:0) [Mitochondrial Inner Membrane]
3. PS(15:0/18:0) => PE(15:0/18:0) + Carbon dioxide; catalyst: Phosphatidylserine decarboxylase proenzyme, mitochondrial (Pisd)
4. Transport: PE(15:0/18:0) [Endoplasmic Reticulum Membrane] => PE(15:0/18:0) [Mitochondrial Inner Membrane]
5. Ethanolamine + Adenosine triphosphate => Adenosine diphosphate + Hydrogen Ion + O-Phosphoethanolamine; catalyst: Choline kinase alpha (Chka); EC 2.7.1.82
6. Cytidine triphosphate + O-Phosphoethanolamine => CDP-Ethanolamine + Pyrophosphate; catalyst: Ethanolamine-phosphate cytidylyltransferase (Pcyt2); EC 2.7.7.14
7. CDP-Ethanolamine + DG(15:0/18:0/0:0) => Cytidine monophosphate + PE(15:0/18:0); catalyst: Choline/ethanolaminephosphotransferase 1 (Cept1)

## Linked pathways
Phosphatidylcholine Biosynthesis via PC(15:0/18:0)

## Proteins
Phosphatidylserine synthase 1 (Ptdss1, Q99LH2); Ethanolamine-phosphate cytidylyltransferase (Pcyt2, Q922E4); Choline kinase alpha (Chka, O54804); Choline/ethanolaminephosphotransferase 1 (Cept1, Q8BGS7); Phosphatidylserine decarboxylase proenzyme, mitochondrial (Pisd, Q8BSF4)

## Metabolites
Adenosine diphosphate; Adenosine triphosphate; CDP-Ethanolamine; Carbon dioxide; Choline; Cytidine monophosphate; Cytidine triphosphate; DG(15:0/18:0/0:0); Ethanolamine; Hydrogen Ion; L-Serine; O-Phosphoethanolamine; PC(15:0/18:0); PE(15:0/18:0); PS(15:0/18:0); Pyrophosphate

## Description
Phosphatidylethanolamines (PE) are a class of phospholipids that incorporate a phosphoric acid headgroup into a diacylglycerol backbone. They are the second most abundant phospholipid in eukaryotic cell membranes, and contrary to phosphatidylcholine, it is concentrated with phosphatidylserine in the cell membrane's inner leaflet. In the visualization, all enzymes that are dark green in colour are membrane-localized. The first pathway synthesizes phosphatidylethanolamine from ethanolamine via the Kennedy pathway. First, the cytosol-localized enzyme choline/ethanolamine kinase catalyzes the conversion of choline into phosphocholine. Second, choline-phosphate cytidylyltransferase, localized to the endoplasmic reticulum membrane, catalyzes the conversion of phosphocholine to CDP-choline. Last, choline/ethanolaminephosphotransferase catalyzes phosphatidylcholine biosynthesis from CDP-choline. It requires either magnesium or manganese ions as cofactors. Phosphatidylethanolamine is also synthesized from phosphatidylserine at the mitochondrial inner membrane by phosphatidylserine decarboxylase. Phosphatidylserine, itself, is synthesized using a base-exchange reaction with phosphatidylcholine. This reaction is catalyzed by phosphatidylserine synthase which is located in the endoplasmic reticulum membrane.

## References
PMID 19468303, PMID 15489334, PMID 15161093, PMID 21183079, PMID 10432300, PMID 16141072, PMID 6862014